TFA model of The Consensus Genome-Scale Metabolic Model of Yeast (SchubertP/DeleteriousGenes): Beta-alanine metabolism
Organism: Saccharomyces cerevisiae S288C
5 reactions and 2 genes.

1. aldehyde dehydrogenase (3-aminopropanal, NAD) (ALDD22x), EC 1.2.1.3
   3-aminopropanal + H2O + NAD => beta-alanine + 2 H+ + NADH + flux forward coupling for R_ALDD22x  (cytoplasm)
   Genes: ALD3 [YMR169C] or ALD2 [YMR170C]
   Evidence: PMID 12586697
   KEGG R00904; MetaNetX MNXR95748

2. beta-alanine:2-oxoglutarate aminotransferase (r_4572), EC 2.6.1.19, 2.6.1.55
   2-oxoglutarate + beta-alanine => L-glutamate + 3-oxopropanoate + flux forward coupling for R_r_4572  (cytoplasm)
   KEGG R00908; MetaNetX MNXR95862

3. beta-alanine:2-oxoglutarate aminotransferase (rev) (r_4572_REV), EC 2.6.1.19, 2.6.1.55
   L-glutamate + 3-oxopropanoate => 2-oxoglutarate + beta-alanine + flux reverse coupling for R_r_4572  (cytoplasm)
   KEGG R00908; MetaNetX MNXR95862

4. 3-Oxopropanoate:NAD+ oxidoreductase (decarboxylating, CoA-acetylating) (MMSAD3), EC 1.2.1.-, 1.2.1.18, 1.2.1.27
   CoA + NAD + 3-oxopropanoate => acetyl-CoA + CO2 + NADH + flux forward coupling for R_MMSAD3  (cytoplasm)
   KEGG R00705; MetaNetX MNXR101665

5. 3-Oxopropanoate:NADP+ oxidoreductase (decarboxylating, CoA-acetylating) (r_4574), EC 1.2.1.-, 1.2.1.18
   CoA + NADP(+) + 3-oxopropanoate => acetyl-CoA + CO2 + NADPH + flux forward coupling for R_r_4574  (cytoplasm)
   KEGG R00706; MetaNetX MNXR106650